Cardiolipin Biosynthesis CL(10:0/11:0/i-14:0/25:0) (SMP0176297, PW177989)

Organism: Homo sapiens
Category: Metabolic

Summary:
Cardiolipin (CL) is an important component of the inner mitochondrial membrane where it constitutes about 20% of the total lipid composition. It is essential for the optimal function of numerous enzymes that are involved in mitochondrial energy metabolism (Wikipedia). Cardiolipin biosynthesis occurs mainly in the mitochondria, but there also exists an alternative synthesis route for CDP-diacylglycerol that takes place in the endoplasmic reticulum. This second route may supplement this pathway. All membrane-localized enzymes are coloured dark green in the image. First, dihydroxyacetone phosphate (or glycerone phosphate) from glycolysis is used by the cytosolic enzyme glycerol-3-phosphate dehydrogenase [NAD(+)] to synthesize sn-glycerol 3-phosphate. Second, the mitochondrial outer membrane enzyme glycerol-3-phosphate acyltransferase esterifies an acyl-group to the sn-1 position of sn-glycerol 3-phosphate to form 1-acyl-sn-glycerol 3-phosphate (lysophosphatidic acid or LPA). Third, the enzyme 1-acyl-sn-glycerol-3-phosphate acyltransferase converts LPA into phosphatidic acid (PA or 1,2-diacyl-sn-glycerol 3-phosphate) by esterifying an acyl-group to the sn-2 position of the glycerol backbone. PA is then transferred to the inner mitochondrial membrane to continue cardiolipin synthesis. Fourth, magnesium-dependent phosphatidate cytidylyltransferase catalyzes the conversion of PA into CDP-diacylglycerol. Fifth, CDP-diacylglycerol--glycerol-3-phosphate 3-phosphatidyltransferase synthesizes phosphatidylglycerophosphate (PGP). Sixth, phosphatidylglycerophosphatase and protein-tyrosine phosphatase dephosphorylates PGP to form phosphatidylglycerol (PG). Last, cardiolipin synthase catalyzes the synthesis of cardiolipin by transferring a phosphatidyl group from a second CDP-diacylglycerol to PG. It requires a divalent metal cation cofactor.

Proteins:
Glycerol-3-phosphate dehydrogenase [NAD(+)], cytoplasmic (GPD1, P21695); 1-Acyl-sn-glycerol-3-phosphate acyltransferase epsilon (AGPAT5, Q9NUQ2); Phosphatidate cytidylyltransferase 2 (CDS2, O95674); CDP-diacylglycerol--glycerol-3-phosphate 3-phosphatidyltransferase, mitochondrial (PGS1, Q32NB8); Phosphatidylglycerophosphatase and protein-tyrosine phosphatase 1 (PTPMT1, Q8WUK0); Cardiolipin synthase (CRLS1, Q9UJA2); Glycerol-3-phosphate acyltransferase

Genes in the diagram:
GPAM

Metabolites:
Coenzyme A; Cytidine monophosphate; Cytidine triphosphate; Decanoyl-CoA; Dihydroxyacetone phosphate; Glycerol 3-phosphate; Hydrogen Ion; LysoPA(10:0/0:0); NAD; NADH; PG(16:0/16:0); Phosphate; Pyrophosphate; Undecanoyl-CoA; Water

Reactions among these elements:
1. Dihydroxyacetone phosphate + NADH => Glycerol 3-phosphate + NAD; catalysed by Glycerol-3-phosphate dehydrogenase [NAD(+)], cytoplasmic (GPD1)
2. Decanoyl-CoA + Glycerol 3-phosphate => Coenzyme A + LysoPA(10:0/0:0); catalysed by Glycerol-3-phosphate acyltransferase (GPAM), glycerol-3-phosphate acyltransferase

References:
PMID 16678169, PMID 21173190, PMID 22409430, PMID 16460752, PMID 24549054, PMID 7772607, PMID 14702039, PMID 17974005